One subsystem of new_model_v2 (LewisLabUCSD/celegans_reconciliation), a genome-scale metabolic model of an organism or community that the file does not name: 17 reactions and 10 genes.

1. all-trans-nonaprenyl-diphosphate synthase                        [geranyl-diphosphate specific], EC 2.5.1.-
   7 Isopentenyl diphosphate + Geranyl diphosphate → 7 Diphosphate + all-trans-nonaprenyl diphosphate  (cytosol)
   Genes: C24A11.9
   Note: proteins: C24A11.9

2. Hydroxyphenylpyruvate reductase, EC 1.1.1.237
   H+ + Nicotinamide adenine dinucleotide - reduced + 3-(4-Hydroxyphenyl)pyruvate → Nicotinamide adenine dinucleotide + 3-(4-Hydroxyphenyl)lactate  (cytosol)

3. Hydroxyphenylpyruvate reductase, EC 1.1.1.237
   Nicotinamide adenine dinucleotide - reduced + H+ + 3-(4-Hydroxyphenyl)pyruvate → Nicotinamide adenine dinucleotide + 3-(4-Hydroxyphenyl)lactate  (mitochondrion)

4. 4 hydroxycinnamate formation, EC 4.2.1.-
   3-(4-Hydroxyphenyl)lactate → H2O + trans-4-Hydroxycinnamate  (mitochondrion)

5. 4-coumarate--CoA ligase, EC 6.2.1.12
   Coenzyme A + ATP + trans-4-Hydroxycinnamate → H+ + Diphosphate + 4-Coumaroyl-CoA + AMP  (mitochondrion)
   Genes: (C01G6.7) or (AH10.1)
   Note: proteins: C01G6.7, AH10.1

6. RXN3O_1120_m
   Coenzyme A + Nicotinamide adenine dinucleotide + H2O + 4-Coumaroyl-CoA → Acetyl-CoA + Nicotinamide adenine dinucleotide - reduced + H+ + 4-hydroxybenoyl-CoA  (mitochondrion)

7. 4-hydroxybenzoyl-CoA thioesterase, EC 3.1.2.23
   H2O + 4-hydroxybenoyl-CoA → Coenzyme A + H+ + 4-Hydroxybenzoate  (mitochondrion)

8. 4-hydroxybenzoate nonaprenyltransferase, EC 2.5.1.39
   4-Hydroxybenzoate + all-trans-nonaprenyl diphosphate → Diphosphate + nonaprenyl-4-hydroxybenzoate  (mitochondrion)
   Genes: F57B9.4
   Evidence: PMID 14695939, 12709403
   Note: proteins: MONOMER909-2822

9. RXN_9278_m
   2 H+ + O2 + nonaprenyl-4-hydroxybenzoate → H2O + 3-nonaprenyl-4,5-dihydroxybenzoate  (mitochondrion)

10. nonaprenyldihydroxybenzoate methyltransferase, EC 2.1.1.114
   S-Adenosyl-L-methionine + 3-nonaprenyl-4,5-dihydroxybenzoate → H+ + S-Adenosyl-L-homocysteine + 3-nonaprenyl-4-hydroxy-5-methoxybenzoate  (mitochondrion)
   Genes: Y57G11C.11
   Evidence: PMID 14695939, 12709403
   Note: proteins: MONOMER909-1796

11. RXN_9284_m
   H+ + 3-nonaprenyl-4-hydroxy-5-methoxybenzoate → CO2 + 2-nonaprenyl-6-methoxyphenol  (mitochondrion)

12. RXN_9241_m, EC 1.14.3.-
   4 H+ + O2 + 2-nonaprenyl-6-methoxyphenol → H2O + 2-nonaprenyl-6-methoxy-1,4-benzoquinol  (mitochondrion)
   Genes: K07B1.2
   Evidence: PMID 14695939
   Note: proteins: K07B1.2

13. RXN_9242_m, EC 2.1.1.-
   S-Adenosyl-L-methionine + 2-nonaprenyl-6-methoxy-1,4-benzoquinol → H+ + S-Adenosyl-L-homocysteine + 2-nonaprenyl-3-methyl-6-methoxy-1,4-benzoquinol  (mitochondrion)
   Genes: ZK652.9
   Evidence: PMID 14695939
   Note: proteins: ZK652.9

14. RXN_9243_m
   H+ + O2 + 2-nonaprenyl-3-methyl-6-methoxy-1,4-benzoquinol → H2O + 3-demethylubiquinol-9  (mitochondrion)
   Genes: ZC395.2
   Evidence: PMID 14695939, 12709403
   Note: proteins: ZC395.2

15. RXN909_21_m, EC 2.1.1.114
   S-Adenosyl-L-methionine + 3-demethylubiquinol-9 → 4 H+ + S-Adenosyl-L-homocysteine + Ubiquinone-9  (mitochondrion)

16. 3-Demethylubiquinone-9 3-O-methyltransferase, EC 2.1.1.64
   S-Adenosyl-L-methionine + 3-demethylubiquinol-9 → 2 H+ + S-Adenosyl-L-homocysteine + ubiquinol-9  (mitochondrion)

17. 4-coumarate--CoA ligase, EC 6.2.1.12
   ATP + Coenzyme A + trans-4-Hydroxycinnamate → H+ + AMP + Diphosphate + 4-Coumaroyl-CoA  (cytosol)
   Genes: (ZK1127.2) or (F11A3.1)
   Note: proteins: ZK1127.2, F11A3.1

Subsystem: ubiquinone-9 biosynthesis